iKS1317 (SysBioChalmers/Sco-GEM): glycerol degradation I
Organism: Streptomyces coelicolor A3(2)
1 reaction.
The model file names no subsystems; reactions are grouped by the subsystem or pathway that their identifiers have in BiGG, VMH, KEGG or MetaCyc, so a group may be only a fragment of its pathway.

Boundary reactions, extracellular, leaves the system: Glycerol.